One subsystem of 1262774.0 (lanl/friendlyNets), a genome-scale metabolic model of Clostridium sp. CAG:127: 10 reactions and 10 genes.
The model file names no subsystems; reactions are grouped by the subsystem or pathway that their identifiers have in BiGG, VMH, KEGG or MetaCyc, so a group may be only a fragment of its pathway.

reaction | equation | compartment | EC | gene rule | PMID
5-Amino-2-oxopentanoate:2-oxoglutarate aminotransferase | L-histidinol-phosphate + 2-Oxoglutarate <=> imidazole acetol-phosphate + L-Glutamate | cytosol | 2.6.1.9 | CCZ06366.1 | -
1-(5-phospho-D-ribosyl)-ATP:diphosphate phospho-alpha-D-ribosyl-transferase | ATP + PRPP => Phosphoribosyl-ATP + PPi + H+ | cytosol | 2.4.2.17 | CCZ08911.1 or CCZ08912.1 | -
Phosphoribosyl-ATP pyrophosphohydrolase | H2O + Phosphoribosyl-ATP => PPi + 2 H+ + Phosphoribosyl-AMP | cytosol | 3.6.1.31 | CCZ08908.1 | -
1-(5-phospho-D-ribosyl)-AMP 1,6-hydrolase | Phosphoribosyl-AMP + H2O <=> phosphoribosylformiminoaicar-phosphate | cytosol | 3.5.4.19 | CCZ08908.1 | -
N-(5'-Phospho-D-ribosylformimino)-5-amino-1- (5''-phospho-D-ribosyl)-4-imidazolecarboxamide ketol-isomerase | H+ + phosphoribosylformiminoaicar-phosphate <=> phosphoribulosylformimino-AICAR-phosphate | cytosol | 5.3.1.16 | CCZ06848.1 | -
Imidazole-glycerol-3-phosphate synthase | L-Glutamine + phosphoribulosylformimino-AICAR-phosphate => D-erythro-imidazol-glycerol-phosphate + L-Glutamate + 2 H+ + AICAR | cytosol | 2.4.2.-, 4.1.3.-, 4.3.2.10 | CCZ07822.1 or CCZ07824.1 | -
D-erythro-1-(Imidazol-4-yl)glycerol 3-phosphate hydro-lyase | D-erythro-imidazol-glycerol-phosphate => H2O + imidazole acetol-phosphate | cytosol | 4.2.1.19 | CCZ08909.1 | -
L-Histidinol-phosphate phosphohydrolase | H2O + L-histidinol-phosphate => L-Histidinol + Phosphate | cytosol | 3.1.3.15 | CCZ08689.1 | -
L-Histidinol:NAD+ oxidoreductase | NAD + L-Histidinol <=> L-Histidinal + NADH + H+ | cytosol | 1.1.1.23 | CCZ08910.1 | -
L-Histidinal:NAD+ oxidoreductase | H2O + NAD + L-Histidinal => L-Histidine + NADH + 2 H+ | cytosol | 1.1.1.23 | CCZ08910.1 | -

Genes: CCZ06366.1, CCZ08911.1, CCZ08912.1, CCZ08689.1, CCZ08910.1, CCZ08908.1, CCZ06848.1, CCZ07822.1, CCZ07824.1, CCZ08909.1

Subsystem: Histidine metabolism